AGORA2 Escherichia coli PA23: Pyrimidine catabolism
Organism: Escherichia coli PA23
12 reactions and 7 genes.

reaction | equation | compartment | EC | gene rule | PMID
Cytosine Deaminase | cytosine + H2O + H+ -> Ammonium + uracil | cytosol | 3.5.4.1 | BD06_RS24005 | -
Pyrimidine-Nucleoside Phosphorylase (Uracil) | phosphate + Uridine <-> alpha-D-Ribose 1-phosphate + uracil | cytosol | 2.4.2.2, 2.4.2.3 | BD06_RS03525 | -
DUTP Diphosphatase | dUTP + H2O -> dUMP + H+ + Diphosphate | cytosol | 3.6.1.-, 3.6.1.23, 3.6.1.9 | BD06_RS04665 | -
5-Nucleotidase (dUMP) | dUMP + H2O -> Deoxyuridine + phosphate | cytosol | 3.1.3.5, 3.1.3.89 | BD06_RS23285 or BD06_RS09145 | -
5-Methylcytosine aminohydrolase | 5-Methylcytosine + H2O + H+ -> Ammonium + Thymine | cytosol | 3.5.4.1 | BD06_RS24005 | -
Thymidine Phosphorylase | phosphate + Thymidine <-> 2-Deoxy-D-ribose 1-phosphate + Thymine | cytosol | 2.4.2.2, 2.4.2.4 | BD06_RS00860 | -
5-Nucleotidase (UMP) | H2O + UMP -> phosphate + Uridine | cytosol | 3.1.3.5 | BD06_RS23285 | -
5-Nucleotidase (dCMP) | dCMP + H2O -> Deoxycytidine + phosphate | cytosol | 3.1.3.5, 3.1.3.89 | BD06_RS23285 | -
Deoxycytidine Deaminase | Deoxycytidine + H2O + H+ -> Deoxyuridine + Ammonium | cytosol | 3.5.4.5 | BD06_RS12135 | -
5-Nucleotidase (CMP) | CMP + H2O -> Cytidine + phosphate | cytosol | 3.1.3.5, 3.1.3.91 | BD06_RS23285 | -
Cytidine Deaminase | Cytidine + H2O + H+ -> Ammonium + Uridine | cytosol | 3.5.4.5 | BD06_RS12135 | -
5-Nucleotidase (dTMP) | dTMP + H2O -> phosphate + Thymidine | cytosol | 3.1.3.35, 3.1.3.5, 3.1.3.89 | BD06_RS23285 | -